Primary bile acid biosynthesis in an organism or community that the file does not name
Subsystem of agita_genomic (mishakula-group/Dechloromonas_agitata_GSM), a genome-scale metabolic model of an organism or community that the file does not name. It holds 5 reactions and 2 genes.
The model file names no subsystems; reactions are grouped by the subsystem or pathway that their identifiers have in BiGG, VMH, KEGG or MetaCyc, so a group may be only a fragment of its pathway.

1. 3alpha,7alpha,24-trihydroxy-5beta-cholestanoyl-CoA:NAD+ oxidoreductase, EC 1.1.1.35
   3alpha,7alpha,24-Trihydroxy-5betaholestanoyl-CoA0 [agitata_c] + NAD0 [agitata_c] + 0.01 agitata_rxn03287_agitata_c0_agitata_c upper bound [fraction_reaction] <=> 3alpha,7alpha-Dihydroxy-5beta-24-oxocholestanoyl-CoA0 [agitata_c] + H+0 [agitata_c] + NADH0 [agitata_c] + 0.01 agitata_rxn03287_agitata_c0_agitata_c lower bound [fraction_reaction]
   Genes: agitata_NZ_KI912532_1_2270363_2272231

2. 3alpha,7alpha,12alpha,24-tetrahydroxy-5beta-cholestanoyl-CoA:NAD+ oxidoreductase, EC 1.1.1.35
   3alpha,7alpha,12alpha,24-Tetrahydroxy-5betaholestanoyl-CoA0 [agitata_c] + NAD0 [agitata_c] + 0.01 agitata_rxn03289_agitata_c0_agitata_c upper bound [fraction_reaction] <=> 3alpha,7alpha,12alpha-Trihydroxy-5beta-24-oxocholestanoyl-CoA0 [agitata_c] + H+0 [agitata_c] + NADH0 [agitata_c] + 0.01 agitata_rxn03289_agitata_c0_agitata_c lower bound [fraction_reaction]
   Genes: agitata_NZ_KI912532_1_2270363_2272231

3. 3alpha,7alpha,12alpha,24-tetrahydroxy-5beta-cholestanoyl-CoA:NAD+ oxidoreductase, EC 1.1.1.35
   (24R,25R)-3alpha,7alpha,12alpha,24-Tetrahydroxy-5betaholestan-26- oyl-CoA0 [agitata_c] + NAD0 [agitata_c] + 0.01 agitata_rxn15495_agitata_c0_agitata_c upper bound [fraction_reaction] <=> 3alpha,7alpha,12alpha-Trihydroxy-5beta-24-oxocholestanoyl-CoA0 [agitata_c] + H+0 [agitata_c] + NADH0 [agitata_c] + 0.01 agitata_rxn15495_agitata_c0_agitata_c lower bound [fraction_reaction]
   Genes: agitata_NZ_KI912532_1_2270363_2272231

4. 3alpha,7alpha,12alpha-trihydroxy-5beta-cholestan-26-oyl-CoA 25-epimerase, EC 5.1.99.4
   (25R)-3alpha,7alpha,12alpha-Trihydroxy-5betaholestan-26-oyl-CoA0 [agitata_c] + 3 H+0 [agitata_c] + 0.01 agitata_rxn14311_agitata_c0_agitata_c upper bound [fraction_reaction] <=> (25S)-3alpha,7alpha,12alpha-Trihydroxy-5betaholestan-26-oyl-CoA0 [agitata_c] + 0.01 agitata_rxn14311_agitata_c0_agitata_c lower bound [fraction_reaction]
   Genes: agitata_NZ_KI912532_1_578991_577975

5. 3alpha,7alpha-dihydroxy-5beta-cholestanoyl-CoA 25-epimerase, EC 5.1.99.4
   (25R)-3alpha,7alpha-Dihydroxy-5betaholestanoyl-CoA0 [agitata_c] + 0.01 agitata_rxn14274_agitata_c0_agitata_c upper bound [fraction_reaction] <=> (25S)-3alpha,7alpha-Dihydroxy-5betaholestanoyl-CoA0 [agitata_c] + 0.01 agitata_rxn14274_agitata_c0_agitata_c lower bound [fraction_reaction]
   Genes: agitata_NZ_KI912532_1_578991_577975

Genes: agitata_NZ_KI912532_1_2270363_2272231, agitata_NZ_KI912532_1_578991_577975